Biosynthesis of cofactors - Escherichia coli O6:K15:H31 536 (UPEC) (part 1 of 2)
KEGG pathway ecp01240
Organism: Escherichia coli O6:K15:H31 536 (UPEC) (Prokaryotes > Bacteria > Enterobacteria > Escherichia)
Projected from a reference pathway through KEGG orthologs, so not all of it need apply to this organism.
Class: Pathway map

Heme biosynthesis, plants and bacteria, glutamate => heme (module M00121, complete in this genome)
Step 1: L-Glutamate => L-Glutamyl-tRNA(Glu). tRNA(Glu) + L-Glutamate + ATP <=> L-Glutamyl-tRNA(Glu) + Diphosphate + AMP (R05578, EC 6.1.1.17). Catalysed by glutamyl-tRNA synthetase: ECP_2422.
Step 2: L-Glutamyl-tRNA(Glu) => (S)-4-Amino-5-oxopentanoate. L-Glutamyl-tRNA(Glu) + NADPH + H+ <=> (S)-4-Amino-5-oxopentanoate + tRNA(Glu) + NADP+ (R04109, EC 1.2.1.70). Catalysed by glutamyl-tRNA reductase: ECP_1258.
Step 3: (S)-4-Amino-5-oxopentanoate => 5-Aminolevulinate. 5-Aminolevulinate <=> (S)-4-Amino-5-oxopentanoate (R02272, EC 5.4.3.8). Catalysed by glutamate-1-semialdehyde 2,1-aminomutase: ECP_0164.
Step 4: 5-Aminolevulinate => Porphobilinogen. 2 5-Aminolevulinate <=> Porphobilinogen + 2 H2O (R00036, EC 4.2.1.24). Catalysed by porphobilinogen synthase: ECP_0432.
Step 5: Porphobilinogen => Hydroxymethylbilane. 4 Porphobilinogen + H2O <=> Hydroxymethylbilane + 4 Ammonia (R00084, EC 2.5.1.61). Catalysed by hydroxymethylbilane synthase: ECP_3997.
Step 6: Hydroxymethylbilane => Uroporphyrinogen III. Hydroxymethylbilane <=> Uroporphyrinogen III + H2O (R03165, EC 4.2.1.75). Catalysed by uroporphyrinogen-III synthase: ECP_3996.
Step 7: Uroporphyrinogen III => Coproporphyrinogen III. Uroporphyrinogen III <=> Coproporphyrinogen III + 4 CO2 (R03197, EC 4.1.1.37). Catalysed by uroporphyrinogen decarboxylase: ECP_4210.
Step 8: Coproporphyrinogen III => Protoporphyrinogen IX. Coproporphyrinogen III + Oxygen <=> Protoporphyrinogen IX + 2 CO2 + 2 H2O (R03220, EC 1.3.3.3). Catalysed by coproporphyrinogen III oxidase: ECP_2457. Alternatively: Coproporphyrinogen III + 2 S-Adenosyl-L-methionine <=> Protoporphyrinogen IX + 2 CO2 + 2 L-Methionine + 2 5'-Deoxyadenosine (R06895, EC 1.3.98.3). Catalysed by oxygen-independent coproporphyrinogen III oxidase: ECP_4077.
Step 9: Protoporphyrinogen IX => Protoporphyrin. Protoporphyrinogen IX + 3 Quinone <=> Protoporphyrin + 3 Hydroquinone (R09489, EC 1.3.5.3). Catalysed by menaquinone-dependent protoporphyrinogen oxidase: ECP_4063.
Step 10: Protoporphyrin => Heme. Protoporphyrin + Fe2+ <=> Heme + 2 H+ (R00310, EC 4.98.1.1). Catalysed by protoporphyrin/coproporphyrin ferrochelatase: ECP_0536.

Pimeloyl-ACP biosynthesis, BioC-BioH pathway, malonyl-ACP => pimeloyl-ACP (module M00572, complete in this genome)
Step 1: Malonyl-[acyl-carrier protein] => Malonyl-[acp] methyl ester. S-Adenosyl-L-methionine + Malonyl-[acyl-carrier protein] <=> S-Adenosyl-L-homocysteine + Malonyl-[acp] methyl ester (R09543, EC 2.1.1.197). Catalysed by malonyl-CoA O-methyltransferase: ECP_0791.
Step 2: Malonyl-[acp] methyl ester => 3-Ketoglutaryl-[acp] methyl ester. Malonyl-[acp] methyl ester + Malonyl-[acyl-carrier protein] <=> 3-Ketoglutaryl-[acp] methyl ester + CO2 + Acyl-carrier protein (R10115, EC 2.3.1.179, 2.3.1.41). Catalysed by 3-oxoacyl-[acyl-carrier-protein] synthase I: ECP_2362; 3-oxoacyl-[acyl-carrier-protein] synthase II: ECP_1087.
Step 3: 3-Ketoglutaryl-[acp] methyl ester => 3-Hydroxyglutaryl-[acp] methyl ester. 3-Ketoglutaryl-[acp] methyl ester + NADPH + H+ <=> 3-Hydroxyglutaryl-[acp] methyl ester + NADP+ (R10116, EC 1.1.1.100). Catalysed by 3-oxoacyl-[acyl-carrier protein] reductase: ECP_1085.
Step 4: 3-Hydroxyglutaryl-[acp] methyl ester => Enoylglutaryl-[acp] methyl ester. 3-Hydroxyglutaryl-[acp] methyl ester <=> Enoylglutaryl-[acp] methyl ester + H2O (R10117, EC 4.2.1.59). Catalysed by 3-hydroxyacyl-[acyl-carrier-protein] dehydratase: ECP_0188.
Step 5: Enoylglutaryl-[acp] methyl ester => Glutaryl-[acp] methyl ester. Enoylglutaryl-[acp] methyl ester + NADPH + H+ <=> Glutaryl-[acp] methyl ester + NADP+ (R10118, EC 1.3.1.10). Catalysed by enoyl-[acyl-carrier protein] reductase I: ECP_1342.
Step 6: Glutaryl-[acp] methyl ester => 3-Ketopimeloyl-[acp] methyl ester. Glutaryl-[acp] methyl ester + Malonyl-[acyl-carrier protein] <=> 3-Ketopimeloyl-[acp] methyl ester + CO2 + Acyl-carrier protein (R10119, EC 2.3.1.179, 2.3.1.41). Catalysed by 3-oxoacyl-[acyl-carrier-protein] synthase I: ECP_2362; 3-oxoacyl-[acyl-carrier-protein] synthase II: ECP_1087.
Step 7: 3-Ketopimeloyl-[acp] methyl ester => 3-Hydroxypimeloyl-[acp] methyl ester. 3-Ketopimeloyl-[acp] methyl ester + NADPH + H+ <=> 3-Hydroxypimeloyl-[acp] methyl ester + NADP+ (R10120, EC 1.1.1.100). Catalysed by 3-oxoacyl-[acyl-carrier protein] reductase: ECP_1085.
Step 8: 3-Hydroxypimeloyl-[acp] methyl ester => Enoylpimeloyl-[acp] methyl ester. 3-Hydroxypimeloyl-[acp] methyl ester <=> Enoylpimeloyl-[acp] methyl ester + H2O (R10121, EC 4.2.1.59). Catalysed by 3-hydroxyacyl-[acyl-carrier-protein] dehydratase: ECP_0188.
Step 9: Enoylpimeloyl-[acp] methyl ester => Pimeloyl-[acyl-carrier protein] methyl ester. Enoylpimeloyl-[acp] methyl ester + NADPH + H+ <=> Pimeloyl-[acyl-carrier protein] methyl ester + NADP+ (R10122, EC 1.3.1.10). Catalysed by enoyl-[acyl-carrier protein] reductase I: ECP_1342.
Step 10: Pimeloyl-[acyl-carrier protein] methyl ester => Pimeloyl-[acyl-carrier protein]. Pimeloyl-[acyl-carrier protein] methyl ester + H2O <=> Pimeloyl-[acyl-carrier protein] + Methanol (R09725, EC 3.1.1.85). Catalysed by pimeloyl-[acyl-carrier protein] methyl ester esterase: ECP_3498.

Riboflavin biosynthesis, plants and bacteria, GTP => riboflavin/FMN/FAD (module M00125, complete in this genome)
Step 1: GTP => 2,5-Diamino-6-(5-phospho-D-ribosylamino)pyrimidin-4(3H)-one. GTP + 4 H2O <=> Formate + 2,5-Diamino-6-(5-phospho-D-ribosylamino)pyrimidin-4(3H)-one + 2 Orthophosphate (R00425, EC 3.5.4.25). Catalysed by GTP cyclohydrolase II: ECP_1330.
Step 2: 2,5-Diamino-6-(5-phospho-D-ribosylamino)pyrimidin-4(3H)-one => 5-Amino-6-(5'-phosphoribosylamino)uracil. 2,5-Diamino-6-(5-phospho-D-ribosylamino)pyrimidin-4(3H)-one + H2O <=> 5-Amino-6-(5'-phosphoribosylamino)uracil + Ammonia (R03459, EC 3.5.4.26). Catalysed by diaminohydroxyphosphoribosylaminopyrimidine deaminase / 5-amino-6-(5-phosphoribosylamino)uracil reductase: ECP_0473.
Step 3: 5-Amino-6-(5'-phosphoribosylamino)uracil => 5-Amino-6-(5'-phospho-D-ribitylamino)uracil. 5-Amino-6-(5'-phospho-D-ribitylamino)uracil + NADP+ <=> 5-Amino-6-(5'-phosphoribosylamino)uracil + NADPH + H+ (R03458, EC 1.1.1.193). Catalysed by diaminohydroxyphosphoribosylaminopyrimidine deaminase / 5-amino-6-(5-phosphoribosylamino)uracil reductase: ECP_0473.
Step 4: 5-Amino-6-(5'-phospho-D-ribitylamino)uracil => 5-Amino-6-(1-D-ribitylamino)uracil. 5-Amino-6-(5'-phospho-D-ribitylamino)uracil + H2O <=> 5-Amino-6-(1-D-ribitylamino)uracil + Orthophosphate (R07280, EC 3.1.3.104). Catalysed by FMN hydrolase / 5-amino-6-(5-phospho-D-ribitylamino)uracil phosphatase: ECP_0858; FMN hydrolase / 5-amino-6-(5-phospho-D-ribitylamino)uracil phosphatase: ECP_4006.
Step 5: New starting compound: D-Ribulose 5-phosphate => L-3,4-Dihydroxybutan-2-one 4-phosphate. D-Ribulose 5-phosphate <=> L-3,4-Dihydroxybutan-2-one 4-phosphate + Formate (R07281, EC 4.1.99.12). Catalysed by 3,4-dihydroxy 2-butanone 4-phosphate synthase: ECP_3136.
Step 6: 5-Amino-6-(1-D-ribitylamino)uracil + L-3,4-Dihydroxybutan-2-one 4-phosphate => 6,7-Dimethyl-8-(D-ribityl)lumazine. 5-Amino-6-(1-D-ribitylamino)uracil + L-3,4-Dihydroxybutan-2-one 4-phosphate <=> 6,7-Dimethyl-8-(D-ribityl)lumazine + 2 H2O + Orthophosphate (R04457, EC 2.5.1.78). Catalysed by 6,7-dimethyl-8-ribityllumazine synthase: ECP_0474.
Step 7: 6,7-Dimethyl-8-(D-ribityl)lumazine => Riboflavin. 2 6,7-Dimethyl-8-(D-ribityl)lumazine <=> Riboflavin + 5-Amino-6-(1-D-ribitylamino)uracil (R00066, EC 2.5.1.9). Catalysed by riboflavin synthase: ECP_1609.
Step 8: Riboflavin => FMN. ATP + Riboflavin <=> ADP + FMN (R00549, EC 2.7.1.26). Catalysed by riboflavin kinase / FMN adenylyltransferase: ECP_0023.
Step 9: FMN => FAD. ATP + FMN <=> Diphosphate + FAD (R00161, EC 2.7.7.2). Catalysed by riboflavin kinase / FMN adenylyltransferase: ECP_0023.

Menaquinone biosynthesis, chorismate (+ polyprenyl-PP) => menaquinol (module M00116, complete in this genome)
Step 1: Chorismate <=> Isochorismate (R01717, EC 5.4.4.2). Catalysed by menaquinone-specific isochorismate synthase: ECP_2309.
Step 2: Isochorismate => 2-Succinyl-5-enolpyruvyl-6-hydroxy-3-cyclohexene-1-carboxylate. Isochorismate + 2-Oxoglutarate <=> 2-Succinyl-5-enolpyruvyl-6-hydroxy-3-cyclohexene-1-carboxylate + CO2 (R08165, EC 2.2.1.9). Catalysed by 2-succinyl-5-enolpyruvyl-6-hydroxy-3-cyclohexene-1-carboxylate synthase: ECP_2308.
Step 3: 2-Succinyl-5-enolpyruvyl-6-hydroxy-3-cyclohexene-1-carboxylate => (1R,6R)-6-Hydroxy-2-succinylcyclohexa-2,4-diene-1-carboxylate. 2-Succinyl-5-enolpyruvyl-6-hydroxy-3-cyclohexene-1-carboxylate <=> (1R,6R)-6-Hydroxy-2-succinylcyclohexa-2,4-diene-1-carboxylate + Pyruvate (R08166, EC 4.2.99.20). Catalysed by 2-succinyl-6-hydroxy-2,4-cyclohexadiene-1-carboxylate synthase: ECP_2307.
Step 4: (1R,6R)-6-Hydroxy-2-succinylcyclohexa-2,4-diene-1-carboxylate => 2-Succinylbenzoate. 2-Succinylbenzoate + H2O <=> (1R,6R)-6-Hydroxy-2-succinylcyclohexa-2,4-diene-1-carboxylate (R04031, EC 4.2.1.113). Catalysed by o-succinylbenzoate synthase: ECP_2305.
Step 5: 2-Succinylbenzoate => 2-Succinylbenzoyl-CoA. ATP + 2-Succinylbenzoate + CoA <=> AMP + Diphosphate + 2-Succinylbenzoyl-CoA (R04030, EC 6.2.1.26). Catalysed by o-succinylbenzoate---CoA ligase: ECP_2304.
Step 6: 2-Succinylbenzoyl-CoA => 1,4-Dihydroxy-2-naphthoyl-CoA. 2-Succinylbenzoyl-CoA <=> 1,4-Dihydroxy-2-naphthoyl-CoA + H2O (R07263, EC 4.1.3.36). Catalysed by naphthoate synthase: ECP_2306.
Step 7: 1,4-Dihydroxy-2-naphthoyl-CoA => 1,4-Dihydroxy-2-naphthoate. 1,4-Dihydroxy-2-naphthoyl-CoA + H2O <=> 1,4-Dihydroxy-2-naphthoate + CoA (R07262, EC 3.1.2.28). Catalysed by 1,4-dihydroxy-2-naphthoyl-CoA hydrolase: ECP_1633.
Step 8: 1,4-Dihydroxy-2-naphthoate + all-trans-Polyprenyl diphosphate => Demethylmenaquinol. all-trans-Polyprenyl diphosphate + 1,4-Dihydroxy-2-naphthoate <=> Demethylmenaquinol + Diphosphate + CO2 (R10757, EC 2.5.1.74). Catalysed by 1,4-dihydroxy-2-naphthoate polyprenyltransferase: ECP_4139.
Step 9: Demethylmenaquinol => Menaquinol. Demethylmenaquinol + S-Adenosyl-L-methionine <=> Menaquinol + S-Adenosyl-L-homocysteine (R09736, EC 2.1.1.163). Catalysed by demethylmenaquinone methyltransferase / 2-methoxy-6-polyprenyl-1,4-benzoquinol methylase: ECP_4048.

Ubiquinone biosynthesis, prokaryotes, chorismate (+ polyprenyl-PP) => ubiquinol (module M00117, complete in this genome)
Step 1: Chorismate <=> 4-Hydroxybenzoate. 4-Hydroxybenzoate + Pyruvate <=> Chorismate (R01302, EC 4.1.3.40). Catalysed by chorismate lyase: ECP_4256.
Step 2: 4-Hydroxybenzoate + all-trans-Polyprenyl diphosphate => 4-Hydroxy-3-polyprenylbenzoate. all-trans-Polyprenyl diphosphate + 4-Hydroxybenzoate <=> 4-Hydroxy-3-polyprenylbenzoate + Diphosphate (R05000, EC 2.5.1.39). Catalysed by 4-hydroxybenzoate polyprenyltransferase: ECP_4257.
Step 3: 4-Hydroxy-3-polyprenylbenzoate => 2-Polyprenylphenol. 2-Polyprenylphenol + CO2 <=> 4-Hydroxy-3-polyprenylbenzoate (R04985, EC 4.1.1.98). Catalysed by 4-hydroxy-3-polyprenylbenzoate decarboxylase: ECP_4056; flavin prenyltransferase: ECP_2350.
Step 4: 2-Polyprenylphenol => 2-Polyprenyl-6-hydroxyphenol. 2-Polyprenylphenol + NADPH + H+ + Oxygen <=> 2-Polyprenyl-6-hydroxyphenol + NADP+ + H2O (R08768, EC 1.14.13.240). Catalysed by 2-polyprenylphenol 6-hydroxylase: ECP_2899.
Step 5: 2-Polyprenyl-6-hydroxyphenol => 2-Polyprenyl-6-methoxyphenol. 2-Polyprenyl-6-hydroxyphenol + S-Adenosyl-L-methionine <=> 2-Polyprenyl-6-methoxyphenol + S-Adenosyl-L-homocysteine (R08769, EC 2.1.1.222). Catalysed by 2-polyprenyl-6-hydroxyphenyl methylase / 3-demethylubiquinone-9 3-methyltransferase: ECP_2275.
Step 6: 2-Polyprenyl-6-methoxyphenol => 2-Methoxy-6-all-trans-polyprenyl-1,4-benzoquinol. 2-Polyprenyl-6-methoxyphenol + Oxygen <=> 2-Methoxy-6-all-trans-polyprenyl-1,4-benzoquinol + H2O (R12658, EC 1.14.13.-). Catalysed by 2-octaprenyl-6-methoxyphenol hydroxylase: ECP_2900.
Step 7: 2-Methoxy-6-all-trans-polyprenyl-1,4-benzoquinol => 5-Methoxy-2-methyl-3-(all-trans-polyprenyl)benzene-1,4-diol. S-Adenosyl-L-methionine + 2-Methoxy-6-all-trans-polyprenyl-1,4-benzoquinol <=> S-Adenosyl-L-homocysteine + 5-Methoxy-2-methyl-3-(all-trans-polyprenyl)benzene-1,4-diol (R09737, EC 2.1.1.201). Catalysed by demethylmenaquinone methyltransferase / 2-methoxy-6-polyprenyl-1,4-benzoquinol methylase: ECP_4048.
Step 8: 5-Methoxy-2-methyl-3-(all-trans-polyprenyl)benzene-1,4-diol => 3-Demethylubiquinol. 5-Methoxy-2-methyl-3-(all-trans-polyprenyl)benzene-1,4-diol + Reduced acceptor + Oxygen <=> 3-Demethylubiquinol + Acceptor + H2O (R12067, EC 1.14.99.60). Catalysed by 3-demethoxyubiquinol 3-hydroxylase: ECP_0685.
Step 9: 3-Demethylubiquinol => Ubiquinol. S-Adenosyl-L-methionine + 3-Demethylubiquinol <=> S-Adenosyl-L-homocysteine + Ubiquinol (R12657, EC 2.1.1.64). Catalysed by 2-polyprenyl-6-hydroxyphenyl methylase / 3-demethylubiquinone-9 3-methyltransferase: ECP_2275.

Tetrahydrofolate biosynthesis, GTP => THF (module M00126, complete in this genome)
Step 1: GTP => Formamidopyrimidine nucleoside triphosphate. GTP + H2O <=> Formamidopyrimidine nucleoside triphosphate (R00428, EC 3.5.4.16). Catalysed by GTP cyclohydrolase IA: ECP_2193.
Step 2: Formamidopyrimidine nucleoside triphosphate => 2,5-Diaminopyrimidine nucleoside triphosphate. Formamidopyrimidine nucleoside triphosphate + H2O <=> 2,5-Diaminopyrimidine nucleoside triphosphate + Formate (R05046, EC 3.5.4.16). Catalysed by GTP cyclohydrolase IA: ECP_2193.
Step 3: 2,5-Diaminopyrimidine nucleoside triphosphate <=> 2,5-Diamino-6-(5'-triphosphoryl-3',4'-trihydroxy-2'-oxopentyl)-amino-4-oxopyrimidine (R05048, EC 3.5.4.16). Catalysed by GTP cyclohydrolase IA: ECP_2193.
Step 4: 2,5-Diamino-6-(5'-triphosphoryl-3',4'-trihydroxy-2'-oxopentyl)-amino-4-oxopyrimidine => 7,8-Dihydroneopterin 3'-triphosphate. 7,8-Dihydroneopterin 3'-triphosphate + H2O <=> 2,5-Diamino-6-(5'-triphosphoryl-3',4'-trihydroxy-2'-oxopentyl)-amino-4-oxopyrimidine (R04639, EC 3.5.4.16). Catalysed by GTP cyclohydrolase IA: ECP_2193.
Step 5: 7,8-Dihydroneopterin 3'-triphosphate => Dihydroneopterin phosphate. 7,8-Dihydroneopterin 3'-triphosphate + H2O <=> Dihydroneopterin phosphate + Diphosphate (R04638, EC 3.6.1.67). Catalysed by dihydroneopterin triphosphate diphosphatase: ECP_1809.
Step 6: Dihydroneopterin phosphate => 7,8-Dihydroneopterin. Reaction R04621. No gene is listed for this step.
- Alternative to steps 5-6: 7,8-Dihydroneopterin 3'-triphosphate => 7,8-Dihydroneopterin. 7,8-Dihydroneopterin 3'-triphosphate + 3 H2O <=> 7,8-Dihydroneopterin + 3 Orthophosphate (R04620, EC 3.1.3.1). Catalysed by alkaline phosphatase: ECP_0442.
Step 7: 7,8-Dihydroneopterin => 6-(Hydroxymethyl)-7,8-dihydropterin. 7,8-Dihydroneopterin <=> Glycolaldehyde + 6-(Hydroxymethyl)-7,8-dihydropterin (R03504, EC 4.1.2.25). Catalysed by 7,8-dihydroneopterin aldolase/epimerase/oxygenase: ECP_3148.
Step 8: 6-(Hydroxymethyl)-7,8-dihydropterin => 6-Hydroxymethyl-7,8-dihydropterin diphosphate. ATP + 6-(Hydroxymethyl)-7,8-dihydropterin <=> AMP + 6-Hydroxymethyl-7,8-dihydropterin diphosphate (R03503, EC 2.7.6.3). Catalysed by 2-amino-4-hydroxy-6-hydroxymethyldihydropteridine diphosphokinase: ECP_0152.
Step 9: From the product of step 7: 6-(Hydroxymethyl)-7,8-dihydropterin => Dihydropteroate. 6-(Hydroxymethyl)-7,8-dihydropterin + 4-Aminobenzoate <=> Dihydropteroate + H2O (R03066, EC 2.5.1.15). Catalysed by dihydropteroate synthase: ECP_3264.
Step 10: From the product of step 8: 6-Hydroxymethyl-7,8-dihydropterin diphosphate => Dihydropteroate. 6-Hydroxymethyl-7,8-dihydropterin diphosphate + 4-Aminobenzoate <=> Diphosphate + Dihydropteroate (R03067, EC 2.5.1.15). Catalysed by dihydropteroate synthase: ECP_3264.
Step 11: Dihydropteroate => Dihydrofolate. ATP + Dihydropteroate + L-Glutamate <=> ADP + Orthophosphate + Dihydrofolate (R02237, EC 6.3.2.12, 6.3.2.17). Catalysed by dihydrofolate synthase / folylpolyglutamate synthase: ECP_2354.
Step 12: Dihydrofolate <=> Tetrahydrofolate. Tetrahydrofolate + NAD+ <=> Dihydrofolate + NADH + H+ (R00936, EC 1.5.1.3). Catalysed by dihydrofolate reductase: ECP_0048. Alternatively: Tetrahydrofolate + NADP+ <=> Dihydrofolate + NADPH + H+ (R00939, EC 1.5.1.3). Catalysed by dihydrofolate reductase: ECP_0048.

Siroheme biosynthesis, glutamyl-tRNA => siroheme (module M00846, complete in this genome)
Step 1: L-Glutamyl-tRNA(Glu) => (S)-4-Amino-5-oxopentanoate. Reaction R04109 (ECP_1258), as in step 2 of module M00121.
Step 2: (S)-4-Amino-5-oxopentanoate => 5-Aminolevulinate. Reaction R02272 (ECP_0164), as in step 3 of module M00121.
Step 3: 5-Aminolevulinate => Porphobilinogen. Reaction R00036 (ECP_0432), as in step 4 of module M00121.
Step 4: Porphobilinogen => Hydroxymethylbilane. Reaction R00084 (ECP_3997), as in step 5 of module M00121.
Step 5: Hydroxymethylbilane => Uroporphyrinogen III. Reaction R03165 (ECP_3996), as in step 6 of module M00121.
Step 6: Uroporphyrinogen III => Precorrin 2. 2 S-Adenosyl-L-methionine + Uroporphyrinogen III <=> 2 S-Adenosyl-L-homocysteine + Precorrin 2 (R03194, EC 2.1.1.107). Catalysed by uroporphyrin-III C-methyltransferase / precorrin-2 dehydrogenase / sirohydrochlorin ferrochelatase: ECP_3459; uroporphyrin-III C-methyltransferase: ECP_3995.
Step 7: Precorrin 2 => Sirohydrochlorin. Precorrin 2 + NAD+ <=> Sirohydrochlorin + NADH + H+ (R03947, EC 1.3.1.76). Catalysed by uroporphyrin-III C-methyltransferase / precorrin-2 dehydrogenase / sirohydrochlorin ferrochelatase: ECP_3459.
Step 8: Sirohydrochlorin => Siroheme. Siroheme + 2 H+ <=> Fe2+ + Sirohydrochlorin (R02864, EC 4.99.1.4). Catalysed by uroporphyrin-III C-methyltransferase / precorrin-2 dehydrogenase / sirohydrochlorin ferrochelatase: ECP_3459.

Ubiquinone biosynthesis, O2-independent, prokaryotes, chorismate (+ polyprenyl-PP) => ubiquinol (module M00989, complete in this genome)
Step 1: Chorismate <=> 4-Hydroxybenzoate. Reaction R01302 (ECP_4256), as in step 1 of module M00117.
Step 2: 4-Hydroxybenzoate + all-trans-Polyprenyl diphosphate => 4-Hydroxy-3-polyprenylbenzoate. Reaction R05000 (ECP_4257), as in step 2 of module M00117.
Step 3: 4-Hydroxy-3-polyprenylbenzoate => 2-Polyprenylphenol. Reaction R04985 (ECP_4056, ECP_2350), as in step 3 of module M00117.
Step 4: 2-Polyprenylphenol => 2-Polyprenyl-6-hydroxyphenol. 2-Polyprenylphenol + Prephenate + Acceptor <=> 2-Polyprenyl-6-hydroxyphenol + Phenylpyruvate + CO2 + Reduced acceptor (R13439, EC 1.97.1.15). Catalysed by 2-(all-trans-polyprenyl)phenol 6-hydroxylase (prephenate) UbiU: ECP_3246; 2-(all-trans-polyprenyl)phenol 6-hydroxylase (prephenate) UbiV: ECP_3247.
Step 5: 2-Polyprenyl-6-hydroxyphenol => 2-Polyprenyl-6-methoxyphenol. Reaction R08769 (ECP_2275), as in step 5 of module M00117.
Step 6: 2-Polyprenyl-6-methoxyphenol => 2-Methoxy-6-all-trans-polyprenyl-1,4-benzoquinol. 2-Polyprenyl-6-methoxyphenol + Prephenate + Acceptor <=> 2-Methoxy-6-all-trans-polyprenyl-1,4-benzoquinol + Phenylpyruvate + CO2 + Reduced acceptor (R13440, EC 1.97.1.15). Catalysed by 2-(all-trans-polyprenyl)phenol 6-hydroxylase (prephenate) UbiU: ECP_3246; 2-(all-trans-polyprenyl)phenol 6-hydroxylase (prephenate) UbiV: ECP_3247.
Step 7: 2-Methoxy-6-all-trans-polyprenyl-1,4-benzoquinol => 5-Methoxy-2-methyl-3-(all-trans-polyprenyl)benzene-1,4-diol. Reaction R09737 (ECP_4048), as in step 7 of module M00117.
Step 8: 5-Methoxy-2-methyl-3-(all-trans-polyprenyl)benzene-1,4-diol => 3-Demethylubiquinol. 5-Methoxy-2-methyl-3-(all-trans-polyprenyl)benzene-1,4-diol + Prephenate + Acceptor <=> 3-Demethylubiquinol + Phenylpyruvate + CO2 + Reduced acceptor (R13441, EC 1.97.1.15). Catalysed by 2-(all-trans-polyprenyl)phenol 6-hydroxylase (prephenate) UbiU: ECP_3246; 2-(all-trans-polyprenyl)phenol 6-hydroxylase (prephenate) UbiV: ECP_3247.
Step 9: 3-Demethylubiquinol => Ubiquinol. Reaction R12657 (ECP_2275), as in step 9 of module M00117.

Pyridoxal phosphate biosynthesis, erythrose-4P => pyridoxal-P (module M00124, complete in this genome)
Step 1: D-Erythrose 4-phosphate <=> 4-Phospho-D-erythronate. D-Erythrose 4-phosphate + NAD+ + H2O <=> 4-Phospho-D-erythronate + NADH + H+ (R01825, EC 1.2.1.72). Catalysed by D-erythrose 4-phosphate dehydrogenase: ECP_2916.
Step 2: 4-Phospho-D-erythronate <=> 2-Oxo-3-hydroxy-4-phosphobutanoate. 4-Phospho-D-erythronate + NAD+ <=> 2-Oxo-3-hydroxy-4-phosphobutanoate + NADH + H+ (R04210, EC 1.1.1.290). Catalysed by erythronate-4-phosphate dehydrogenase: ECP_2359.
Step 3: 2-Oxo-3-hydroxy-4-phosphobutanoate <=> O-Phospho-4-hydroxy-L-threonine. O-Phospho-4-hydroxy-L-threonine + 2-Oxoglutarate <=> 2-Oxo-3-hydroxy-4-phosphobutanoate + L-Glutamate (R05085, EC 2.6.1.52). Catalysed by phosphoserine aminotransferase: ECP_0918.
Step 4: O-Phospho-4-hydroxy-L-threonine => 2-Amino-3-oxo-4-phosphonooxybutyrate. O-Phospho-4-hydroxy-L-threonine + NAD+ <=> 2-Amino-3-oxo-4-phosphonooxybutyrate + NADH + H+ (R05681, EC 1.1.1.262). Catalysed by 4-hydroxythreonine-4-phosphate dehydrogenase: ECP_0054.
Step 5: 2-Amino-3-oxo-4-phosphonooxybutyrate => 3-Amino-2-oxopropyl phosphate. 2-Amino-3-oxo-4-phosphonooxybutyrate <=> 3-Amino-2-oxopropyl phosphate + CO2 (R07406, EC 1.1.1.262). Catalysed by 4-hydroxythreonine-4-phosphate dehydrogenase: ECP_0054.
Step 6: 3-Amino-2-oxopropyl phosphate => Pyridoxine phosphate. 3-Amino-2-oxopropyl phosphate + 1-Deoxy-D-xylulose 5-phosphate <=> Pyridoxine phosphate + Orthophosphate + 2 H2O (R05838, EC 2.6.99.2). Catalysed by pyridoxine 5-phosphate synthase: ECP_2566.
Step 7: Pyridoxine phosphate => Pyridoxal phosphate. Pyridoxine phosphate + Oxygen <=> Hydrogen peroxide + Pyridoxal phosphate (R00278, EC 1.4.3.5). Catalysed by pyridoxamine 5'-phosphate oxidase: ECP_1584.

De novo pyrimidine biosynthesis, glutamine (+ PRPP) => UMP (module M00051, complete in this genome)
Step 1: L-Glutamine => Carbamoyl phosphate. 2 ATP + L-Glutamine + HCO3- + H2O <=> 2 ADP + Orthophosphate + L-Glutamate + Carbamoyl phosphate (R00575, EC 6.3.5.5). Catalysed by carbamoyl-phosphate synthase large subunit: ECP_0032; carbamoyl-phosphate synthase small subunit: ECP_0031.
Step 2: Carbamoyl phosphate => N-Carbamoyl-L-aspartate. Carbamoyl phosphate + L-Aspartate <=> Orthophosphate + N-Carbamoyl-L-aspartate (R01397, EC 2.1.3.2). Catalysed by aspartate carbamoyltransferase catalytic subunit: ECP_4495; aspartate carbamoyltransferase regulatory subunit: ECP_4494.
Step 3: N-Carbamoyl-L-aspartate => (S)-Dihydroorotate. (S)-Dihydroorotate + H2O <=> N-Carbamoyl-L-aspartate (R01993, EC 3.5.2.3). Catalysed by dihydroorotase: ECP_1054.
Step 4: (S)-Dihydroorotate => Orotate. (S)-Dihydroorotate + Quinone <=> Orotate + Hydroquinone (R01868, EC 1.3.5.2). Catalysed by dihydroorotate dehydrogenase: ECP_0950.
Step 5: Orotate + 5-Phospho-alpha-D-ribose 1-diphosphate => Orotidine 5'-phosphate. Orotidine 5'-phosphate + Diphosphate <=> Orotate + 5-Phospho-alpha-D-ribose 1-diphosphate (R01870, EC 2.4.2.10). Catalysed by orotate phosphoribosyltransferase: ECP_3740.
